Path2Models BMID000000141528: Aminobenzoate degradation
Organism: Rickettsia prowazekii str. Chernikova
1 reaction and 1 gene.
The model assigns no subsystems; reactions are grouped by the KEGG pathway of their KEGG reaction, so a group may be only a fragment of its pathway. Arrows are two-way because the pipeline did not curate directions.

1. (S)-3-Hydroxybutanoyl-CoA hydro-lyase, EC 4.2.1.-, 4.2.1.116, 4.2.1.17, 4.2.1.55
   H2O + crotonoyl-CoA(4-) <-> (S)-3-hydroxybutanoyl-CoA(4-)  (intracellular)
   Genes: M9W_RS02820 [M9W_02680]